Brevinemataceae_MAG_01_testmultiplegenomes (TheMEMOLab/SalmonMicrobialGenomeAtlas_SMGA): Cell wall biosynthesis
Organism: an organism or community that the file does not name
18 reactions and 11 genes.

reaction | equation | compartment | EC | gene rule | PMID
AGM3PA: N-Acetyl-D-glucosamine(anhydrous)N-Acetylmuramyl-tripeptide amidase | N-Acetyl-D-glucosamine(anhydrous)N-Acetylmuramyl-tripeptide + H2O → L-alanine-D-glutamate-meso-2,6-diaminoheptanedioate + N-Acetyl-D-glucosamine(anhydrous)N-Acetylmuramic acid | cytosol | - | Brevinemataceae_MAG_01__testmultiplegenomes.RAST.CDS.788 | -
AM3PA: anhydrous-N-Acetylmuramyl-tripeptide amidase | 1,6-anhydrous-N-Acetylmuramyl-tripeptide + H2O → L-alanine-D-glutamate-meso-2,6-diaminoheptanedioate + 1,6-anhydrous-N-Acetylmuramate | cytosol | - | Brevinemataceae_MAG_01__testmultiplegenomes.RAST.CDS.788 | -
AM4PA: anhydrous-N-Acetylmuramyl-tetrapeptide amidase | 1,6-anhydrous-N-Acetylmuramyl-tetrapeptide + H2O → L-alanine-D-glutamate-meso-2,6-diaminoheptanedioate-D-alanine + 1,6-anhydrous-N-Acetylmuramate | cytosol | - | Brevinemataceae_MAG_01__testmultiplegenomes.RAST.CDS.788 | -
G1PACT: glucosamine-1-phosphate N-acetyltransferase | Acetyl-CoA + D-Glucosamine 1-phosphate → N-Acetyl-D-glucosamine 1-phosphate + CoA + H+ | cytosol | 2.3.1.157, 2.3.1.4 | - | -
PGAMT: phosphoglucosamine mutase | D-Glucosamine 1-phosphate ⇌ D-Glucosamine 6-phosphate | cytosol | 5.4.2.10 | Brevinemataceae_MAG_01__testmultiplegenomes.RAST.CDS.805 | -
TDPDRE: DTDP-4-Dehydrorhamnose 3, 5-Epimerase | dTDP-4-dehydro-6-deoxy-alpha-D-glucose(2-) → dTDP-4-dehydro-6-deoxy-L-mannose(2-) | cytosol | 5.1.3.13 | - | -
UAPGR: UDP-N-acetylenolpyruvoylglucosamine reductase | H+ + NADPH + UDP-N-acetyl-3-O-(1-carboxyvinyl)-D-glucosamine → NADP+ + UDP-N-acetylmuramate | cytosol | 1.3.1.98 | - | -
UAMAS: UDP-N-acetylmuramoyl-L-alanine synthetase | L-alanine + ATP + UDP-N-acetylmuramate → ADP + H+ + phosphate + UDP-N-acetylmuramoyl-L-alanine | cytosol | 6.3.2.8 | Brevinemataceae_MAG_01__testmultiplegenomes.RAST.CDS.810 or Brevinemataceae_MAG_01__testmultiplegenomes.RAST.CDS.809 | -
UAMAGS: UDP-N-acetylmuramoyl-L-alanyl-D-glutamate synthetase | ATP + D-Glutamate + UDP-N-acetylmuramoyl-L-alanine → ADP + H+ + phosphate + UDP-N-acetylmuramoyl-L-alanyl-D-glutamate | cytosol | 6.3.2.9 | Brevinemataceae_MAG_01__testmultiplegenomes.RAST.CDS.830 | -
UAAGDS: UDP-N-acetylmuramoyl-L-alanyl-D-glutamyl-meso-2,6-diaminopimelate synthetase | meso-2,6-Diaminoheptanedioate + ATP + UDP-N-acetylmuramoyl-L-alanyl-D-glutamate → ADP + H+ + phosphate + UDP-N-acetylmuramoyl-L-alanyl-D-gamma-glutamyl-meso-2,6-diaminopimelate | cytosol | 6.3.2.13 | Brevinemataceae_MAG_01__testmultiplegenomes.RAST.CDS.525 | -
UGMDDS: UDP-N-acetylmuramoyl-L-alanyl-D-glutamyl-meso-2,6-diaminopimeloyl-D-alanyl-D-alanine synthetase | D-Alanyl-D-alanine + ATP + UDP-N-acetylmuramoyl-L-alanyl-D-gamma-glutamyl-meso-2,6-diaminopimelate → ADP + H+ + phosphate + UDP-N-acetylmuramoyl-L-alanyl-D-glutamyl-meso-2,6-diaminopimeloyl-D-alanyl-D-alanine | cytosol | 6.3.2.10 | - | -
PAPPT3: phospho-N-acetylmuramoyl-pentapeptide-transferase (meso-2,6-diaminopimelate) | Undecaprenyl phosphate + UDP-N-acetylmuramoyl-L-alanyl-D-glutamyl-meso-2,6-diaminopimeloyl-D-alanyl-D-alanine → Undecaprenyl-diphospho-N-acetylmuramoyl-L-alanyl-D-glutamyl-meso-2,6-diaminopimeloyl-D-alanyl-D-alanine + UMP | cytosol | 2.7.8.13 | Brevinemataceae_MAG_01__testmultiplegenomes.RAST.CDS.1056 or Brevinemataceae_MAG_01__testmultiplegenomes.RAST.CDS.848 | -
UAGPT3: UDP-N-acetylglucosamine-N-acetylmuramyl-(pentapeptide)pyrophosphoryl-undecaprenol N-acetylglucosamine transferase | UDP-N-acetyl-alpha-D-glucosamine(2-) + Undecaprenyl-diphospho-N-acetylmuramoyl-L-alanyl-D-glutamyl-meso-2,6-diaminopimeloyl-D-alanyl-D-alanine → H+ + Undecaprenyl-diphospho-N-acetylmuramoyl-(N-acetylglucosamine)-L-ala-D-glu-meso-2,6-diaminopimeloyl-D-ala-D-ala + UDP | cytosol | 2.4.1.227 | Brevinemataceae_MAG_01__testmultiplegenomes.RAST.CDS.535 | -
PEPGLY: Peptidoglycan subunit synthesis | Peptidoglycan polymer (n-1 subunits) + H+ + Undecaprenyl-diphospho-N-acetylmuramoyl-(N-acetylglucosamine)-L-ala-D-glu-meso-2,6-diaminopimeloyl-D-ala-D-ala → Peptidoglycan polymer (n subunits) + CO2 + Undecaprenyl diphosphate | cytosol | - | Brevinemataceae_MAG_01__testmultiplegenomes.RAST.CDS.952 | -
UDCPDP: undecaprenyl-diphosphatase | H2O + Undecaprenyl diphosphate → H+ + phosphate + Undecaprenyl phosphate | cytosol | - | Brevinemataceae_MAG_01__testmultiplegenomes.RAST.CDS.435 | -
PAPPT2: phospho-N-acetylmuramoyl-pentapeptide-transferase (gamma-glutamate) | UDP-N-acetylmuramoyl-L-alanyl-gamma-D-glutamyl-L-lysyl-D-alanyl-D-alanine + Undecaprenyl phosphate → Undecaprenyl-diphospho-N-acetylmuramoyl-L-alanyl-gamma-D-glutamyl-L-lysyl-D-alanyl-D-alanine + UMP | cytosol | 2.7.8.13 | Brevinemataceae_MAG_01__testmultiplegenomes.RAST.CDS.1056 or Brevinemataceae_MAG_01__testmultiplegenomes.RAST.CDS.848 | -
UAGPT2: UDP-N-acetylglucosamine-N-acetylmuramyl-(pentapeptide)pyrophosphoryl-undecaprenol N-acetylglucosamine transferase | Undecaprenyl-diphospho-N-acetylmuramoyl-L-alanyl-gamma-D-glutamyl-L-lysyl-D-alanyl-D-alanine + UDP-N-acetyl-alpha-D-glucosamine(2-) → H+ + Undecaprenyl-diphospho-N-acetylmuramoyl-(N-acetylglucosamine)-L-alanyl-gamma-D-glutamyl-L-lysyl-D-alanyl-D-alanine + UDP | cytosol | 2.4.1.227 | Brevinemataceae_MAG_01__testmultiplegenomes.RAST.CDS.535 | -
UDCPDPS: Undecaprenyl diphosphate synthase | Farnesyl diphosphate + 8 Isopentenyl diphosphate → 8 Diphosphate + Undecaprenyl diphosphate | cytosol | 2.5.1, 2.5.1.31, 2.5.1. | - | -